One subsystem of G62_carveme (liaochen1988/Deep_learning_metabolomics_Sergei), a genome-scale metabolic model of an organism or community that the file does not name: 3 reactions and 2 genes.
The model file names no subsystems; reactions are grouped by the subsystem or pathway that their identifiers have in BiGG, VMH, KEGG or MetaCyc, so a group may be only a fragment of its pathway.

reaction | equation | compartment | EC | gene rule | PMID
2-oxoisovalerate dehydrogenase (acylating; 4-methyl-2-oxopentaoate) | 4-Methyl-2-oxopentanoate + CoA + NAD+ ⇌ CO2 + Isovaleryl-CoA + NADH | cytosol | 1.2.1.25 | FOGANPOJ_00710 and FOGANPOJ_01219 | -
2-oxoisovalerate dehydrogenase (acylating; 3-methyl-2-oxobutanoate) | 3-Methyl-2-oxobutanoate + CoA + NAD+ → CO2 + Isobutyryl-CoA + NADH | cytosol | 1.2.1.25 | FOGANPOJ_00710 and FOGANPOJ_01219 | -
2-oxoisovalerate dehydrogenase (acylating; 3-methyl-2-oxopentanoate) | (S)-3-Methyl-2-oxopentanoate + CoA + NAD+ → 2-Methylbutanoyl-CoA + CO2 + NADH | cytosol | 1.2.1.25 | FOGANPOJ_00710 and FOGANPOJ_01219 | -

Subsystem: Valine, leucine and isoleucine degradation